Biosynthesis of cofactors - Halobacteriovorax marinus
KEGG pathway bmx01240
Organism: Halobacteriovorax marinus (Prokaryotes > Bacteria > Bdellovibrionota > Halobacteriovorax)
Derived from the reference map by orthology, which does not show that the pathway is active here.
Class: Pathway map

Pyrimidine ribonucleotide biosynthesis, UMP => UDP/UTP,CDP/CTP (module M00052, complete in this genome):
(1) UMP <=> UDP. ATP + UMP <=> ADP + UDP (R00158, EC 2.7.4.22). Catalysed by uridylate kinase: pyrH (BMS_0231).
(2) UDP <=> UTP. ATP + UDP <=> ADP + UTP (R00156, EC 2.7.4.6). Catalysed by nucleoside-diphosphate kinase: ndk (BMS_2185).
(3) UTP => CTP. ATP + UTP + Ammonia <=> ADP + Orthophosphate + CTP (R00571, EC 6.3.4.2). Catalysed by CTP synthase: pyrG (BMS_2534). Alternatively: ATP + UTP + L-Glutamine + H2O <=> ADP + Orthophosphate + CTP + L-Glutamate (R00573, EC 6.3.4.2). Catalysed by CTP synthase: pyrG.
(4) CTP <=> CDP. ATP + CDP <=> ADP + CTP (R00570, EC 2.7.4.6). Catalysed by nucleoside-diphosphate kinase: ndk.

NAD biosynthesis, aspartate => quinolinate => NAD (module M00115, complete in this genome):
(1) L-Aspartate => Iminoaspartate. L-Aspartate + Oxygen <=> Iminoaspartate + Hydrogen peroxide (R00481, EC 1.4.3.16). Catalysed by L-aspartate oxidase: nadB (BMS_3169).
(2) Iminoaspartate => Quinolinate. Quinolinate + 2 H2O + Orthophosphate <=> Iminoaspartate + Glycerone phosphate (R04292, EC 2.5.1.72). Catalysed by quinolinate synthase: nadA (BMS_3051).
(3) Quinolinate => Nicotinate D-ribonucleotide. Nicotinate D-ribonucleotide + Diphosphate + CO2 <=> Quinolinate + 5-Phospho-alpha-D-ribose 1-diphosphate (R03348, EC 2.4.2.19). Catalysed by nicotinate-nucleotide pyrophosphorylase (carboxylating): nadC (BMS_3170).
(4) Nicotinate D-ribonucleotide => Deamino-NAD+. ATP + Nicotinate D-ribonucleotide <=> Diphosphate + Deamino-NAD+ (R03005, EC 2.7.7.18). Catalysed by nicotinate-nucleotide adenylyltransferase: BMS_2301.
(5) Deamino-NAD+ => NAD+. ATP + Deamino-NAD+ + L-Glutamine + H2O <=> AMP + Diphosphate + NAD+ + L-Glutamate (R00257, EC 6.3.5.1). Catalysed by NAD+ synthase (glutamine-hydrolysing): nadE (BMS_1312).

Coenzyme A biosynthesis, pantothenate => CoA (module M00120, complete in this genome):
(1) Pantothenate => D-4'-Phosphopantothenate. ATP + Pantothenate <=> ADP + D-4'-Phosphopantothenate (R03018, EC 2.7.1.33). Catalysed by type III pantothenate kinase: BMS_0607.
(2) D-4'-Phosphopantothenate => (R)-4'-Phosphopantothenoyl-L-cysteine. CTP + D-4'-Phosphopantothenate + L-Cysteine <=> CMP + Diphosphate + (R)-4'-Phosphopantothenoyl-L-cysteine (R04231, EC 6.3.2.5). Catalysed by phosphopantothenoylcysteine decarboxylase / phosphopantothenate---cysteine ligase: coaBC (BMS_0603).
(3) (R)-4'-Phosphopantothenoyl-L-cysteine => Pantetheine 4'-phosphate. (R)-4'-Phosphopantothenoyl-L-cysteine <=> Pantetheine 4'-phosphate + CO2 (R03269, EC 4.1.1.36). Catalysed by phosphopantothenoylcysteine decarboxylase / phosphopantothenate---cysteine ligase: coaBC.
(4) Pantetheine 4'-phosphate => Dephospho-CoA. ATP + Pantetheine 4'-phosphate <=> Diphosphate + Dephospho-CoA (R03035, EC 2.7.7.3). Catalysed by pantetheine-phosphate adenylyltransferase: coaD (BMS_2650).
(5) Dephospho-CoA => CoA. ATP + Dephospho-CoA <=> ADP + CoA (R00130, EC 2.7.1.24). Catalysed by dephospho-CoA kinase: coaE (BMS_0570).

Adenine ribonucleotide biosynthesis, IMP => ADP,ATP (module M00049, complete in this genome):
(1) IMP => N6-(1,2-Dicarboxyethyl)-AMP. GTP + IMP + L-Aspartate <=> GDP + Orthophosphate + N6-(1,2-Dicarboxyethyl)-AMP (R01135, EC 6.3.4.4). Catalysed by adenylosuccinate synthase: purA (BMS_0515).
(2) N6-(1,2-Dicarboxyethyl)-AMP => AMP. N6-(1,2-Dicarboxyethyl)-AMP <=> Fumarate + AMP (R01083, EC 4.3.2.2). Catalysed by adenylosuccinate lyase: purB (BMS_2539).
(3) AMP => ADP. ATP + AMP <=> 2 ADP (R00127, EC 2.7.4.3). Catalysed by adenylate kinase: adk (BMS_3279).
(4) ADP => ATP. ATP + NDP <=> ADP + Nucleoside triphosphate (R00331, EC 2.7.4.6). Catalysed by nucleoside-diphosphate kinase: ndk.

Lipoic acid biosynthesis, plants and bacteria, octanoyl-ACP => dihydrolipoyl-E2/H (module M00881, complete in this genome):
(1) Octanoyl-[acp] => [Lipoyl-carrier protein E2]-N6-octanoyl-L-lysine. Octanoyl-[acp] + Lipoyl-carrier protein E2 <=> [Lipoyl-carrier protein E2]-N6-octanoyl-L-lysine + Acyl-carrier protein (R12427, EC 2.3.1.181). Catalysed by lipoyl(octanoyl) transferase: lipB (BMS_2608).
(2) [Lipoyl-carrier protein E2]-N6-octanoyl-L-lysine => Enzyme N6-(dihydrolipoyl)lysine. [Lipoyl-carrier protein E2]-N6-octanoyl-L-lysine + [Fe-S] cluster scaffold protein carrying a [4Fe-4S]2+ cluster + 2 S-Adenosyl-L-methionine + 2 Reduced [2Fe-2S] ferredoxin + 8 H+ <=> Enzyme N6-(dihydrolipoyl)lysine + [Fe-S] cluster scaffold protein + 2 Hydrogen sulfide + 4 Fe2+ + 2 L-Methionine + 2 5'-Deoxyadenosine + 2 Oxidized [2Fe-2S] ferredoxin (R12423, EC 2.8.1.8). Catalysed by lipoyl synthase: lipA (BMS_2609).
(3) From the substrate of step 1: Octanoyl-[acp] => [Glycine cleavage system H]-N6-octanoyl-L-lysine. Octanoyl-[acp] + Glycine cleavage system H <=> [Glycine cleavage system H]-N6-octanoyl-L-lysine + Acyl-carrier protein (R12428, EC 2.3.1.181). Catalysed by lipoyl(octanoyl) transferase: lipB.
(4) [Glycine cleavage system H]-N6-octanoyl-L-lysine => Dihydrolipoylprotein. [Glycine cleavage system H]-N6-octanoyl-L-lysine + [Fe-S] cluster scaffold protein carrying a [4Fe-4S]2+ cluster + 2 S-Adenosyl-L-methionine + 2 Reduced [2Fe-2S] ferredoxin + 8 H+ <=> Dihydrolipoylprotein + [Fe-S] cluster scaffold protein + 2 Hydrogen sulfide + 4 Fe2+ + 2 L-Methionine + 2 5'-Deoxyadenosine + 2 Oxidized [2Fe-2S] ferredoxin (R12424, EC 2.8.1.8). Catalysed by lipoyl synthase: lipA.

Glutathione biosynthesis, glutamate => glutathione (module M00118, complete in this genome):
(1) L-Glutamate => gamma-L-Glutamyl-L-cysteine. ATP + L-Glutamate + L-Cysteine <=> ADP + Orthophosphate + gamma-L-Glutamyl-L-cysteine (R00894, EC 6.3.2.2). Catalysed by glutamate---cysteine ligase: gshA (BMS_3010).
(2) gamma-L-Glutamyl-L-cysteine => Glutathione. ATP + gamma-L-Glutamyl-L-cysteine + Glycine <=> ADP + Orthophosphate + Glutathione (R00497, EC 6.3.2.3). Catalysed by glutathione synthase: BMS_2662.

Heme biosynthesis, plants and bacteria, glutamate => heme (module M00121, partly present):
(1) L-Glutamate => L-Glutamyl-tRNA(Glu). tRNA(Glu) + L-Glutamate + ATP <=> L-Glutamyl-tRNA(Glu) + Diphosphate + AMP (R05578, EC 6.1.1.17, 6.1.1.24). Catalysed by glutamyl-tRNA synthetase: gltX (BMS_1201).
(2) L-Glutamyl-tRNA(Glu) => (S)-4-Amino-5-oxopentanoate. L-Glutamyl-tRNA(Glu) + NADPH + H+ <=> (S)-4-Amino-5-oxopentanoate + tRNA(Glu) + NADP+ (R04109, EC 1.2.1.70). Catalysed by glutamyl-tRNA reductase: BMS_2039.
(3) (S)-4-Amino-5-oxopentanoate => 5-Aminolevulinate. 5-Aminolevulinate <=> (S)-4-Amino-5-oxopentanoate (R02272, EC 5.4.3.8). Catalysed by glutamate-1-semialdehyde 2,1-aminomutase: hemL (BMS_2041).
(4) 5-Aminolevulinate => Porphobilinogen. 2 5-Aminolevulinate <=> Porphobilinogen + 2 H2O (R00036, EC 4.2.1.24). Catalysed by porphobilinogen synthase: hemB (BMS_1528).
(5) Porphobilinogen => Hydroxymethylbilane. 4 Porphobilinogen + H2O <=> Hydroxymethylbilane + 4 Ammonia (R00084, EC 2.5.1.61). Catalysed by hydroxymethylbilane synthase: BMS_2040.
(6) Hydroxymethylbilane => Uroporphyrinogen III. Reaction R03165. No gene is listed for this step.
(7) Uroporphyrinogen III => Coproporphyrinogen III. Uroporphyrinogen III <=> Coproporphyrinogen III + 4 CO2 (R03197, EC 4.1.1.37). Catalysed by uroporphyrinogen decarboxylase: hemE (BMS_2044).
(8) Coproporphyrinogen III => Protoporphyrinogen IX. Coproporphyrinogen III + Oxygen <=> Protoporphyrinogen IX + 2 CO2 + 2 H2O (R03220, EC 1.3.3.3). Catalysed by coproporphyrinogen III oxidase: hemF (BMS_1232). Alternatively: Coproporphyrinogen III + 2 S-Adenosyl-L-methionine <=> Protoporphyrinogen IX + 2 CO2 + 2 L-Methionine + 2 5'-Deoxyadenosine (R06895, EC 1.3.98.3). Catalysed by oxygen-independent coproporphyrinogen III oxidase: hemN (BMS_2045).
(9) Protoporphyrinogen IX => Protoporphyrin. Protoporphyrinogen IX + 3 Acceptor <=> Protoporphyrin + 3 Reduced acceptor (R12605, EC 1.3.99.-). Catalysed by protoporphyrinogen IX oxidase: BMS_0441.
(10) Protoporphyrin => Heme. Reaction R00310. No gene is listed for this step.

Riboflavin biosynthesis, plants and bacteria, GTP => riboflavin/FMN/FAD (module M00125, partly present):
(1) GTP => 2,5-Diamino-6-(5-phospho-D-ribosylamino)pyrimidin-4(3H)-one. GTP + 4 H2O <=> Formate + 2,5-Diamino-6-(5-phospho-D-ribosylamino)pyrimidin-4(3H)-one + 2 Orthophosphate (R00425, EC 3.5.4.25). Catalysed by 3,4-dihydroxy 2-butanone 4-phosphate synthase / GTP cyclohydrolase II: ribA (BMS_0015).
(2) 2,5-Diamino-6-(5-phospho-D-ribosylamino)pyrimidin-4(3H)-one => 5-Amino-6-(5'-phosphoribosylamino)uracil. 2,5-Diamino-6-(5-phospho-D-ribosylamino)pyrimidin-4(3H)-one + H2O <=> 5-Amino-6-(5'-phosphoribosylamino)uracil + Ammonia (R03459, EC 3.5.4.26). Catalysed by diaminohydroxyphosphoribosylaminopyrimidine deaminase / 5-amino-6-(5-phosphoribosylamino)uracil reductase: ribD (BMS_0013).
(3) 5-Amino-6-(5'-phosphoribosylamino)uracil => 5-Amino-6-(5'-phospho-D-ribitylamino)uracil. 5-Amino-6-(5'-phospho-D-ribitylamino)uracil + NADP+ <=> 5-Amino-6-(5'-phosphoribosylamino)uracil + NADPH + H+ (R03458, EC 1.1.1.193). Catalysed by diaminohydroxyphosphoribosylaminopyrimidine deaminase / 5-amino-6-(5-phosphoribosylamino)uracil reductase: ribD.
(4) 5-Amino-6-(5'-phospho-D-ribitylamino)uracil => 5-Amino-6-(1-D-ribitylamino)uracil. Reaction R07280. No gene is listed for this step.
(5) New starting compound: D-Ribulose 5-phosphate => L-3,4-Dihydroxybutan-2-one 4-phosphate. D-Ribulose 5-phosphate <=> L-3,4-Dihydroxybutan-2-one 4-phosphate + Formate (R07281, EC 4.1.99.12). Catalysed by 3,4-dihydroxy 2-butanone 4-phosphate synthase / GTP cyclohydrolase II: ribA.
(6) 5-Amino-6-(1-D-ribitylamino)uracil + L-3,4-Dihydroxybutan-2-one 4-phosphate => 6,7-Dimethyl-8-(D-ribityl)lumazine. 5-Amino-6-(1-D-ribitylamino)uracil + L-3,4-Dihydroxybutan-2-one 4-phosphate <=> 6,7-Dimethyl-8-(D-ribityl)lumazine + 2 H2O + Orthophosphate (R04457, EC 2.5.1.78). Catalysed by 6,7-dimethyl-8-ribityllumazine synthase: ribH (BMS_0016).
(7) 6,7-Dimethyl-8-(D-ribityl)lumazine => Riboflavin. 2 6,7-Dimethyl-8-(D-ribityl)lumazine <=> Riboflavin + 5-Amino-6-(1-D-ribitylamino)uracil (R00066, EC 2.5.1.9). Catalysed by riboflavin synthase: ribE (BMS_0014).
(8) Riboflavin => FMN. ATP + Riboflavin <=> ADP + FMN (R00549, EC 2.7.1.26). Catalysed by riboflavin kinase / FMN adenylyltransferase: ribC (BMS_0117).
(9) FMN => FAD. ATP + FMN <=> Diphosphate + FAD (R00161, EC 2.7.7.2). Catalysed by riboflavin kinase / FMN adenylyltransferase: ribC.

Menaquinone biosynthesis, chorismate (+ polyprenyl-PP) => menaquinol (module M00116, partly present):
(1) Chorismate <=> Isochorismate (R01717, EC 5.4.4.2). Catalysed by menaquinone-specific isochorismate synthase: menF (BMS_1662).
(2) Isochorismate => 2-Succinyl-5-enolpyruvyl-6-hydroxy-3-cyclohexene-1-carboxylate. Isochorismate + 2-Oxoglutarate <=> 2-Succinyl-5-enolpyruvyl-6-hydroxy-3-cyclohexene-1-carboxylate + CO2 (R08165, EC 2.2.1.9). Catalysed by 2-succinyl-5-enolpyruvyl-6-hydroxy-3-cyclohexene-1-carboxylate synthase: menD (BMS_1661).
(3) 2-Succinyl-5-enolpyruvyl-6-hydroxy-3-cyclohexene-1-carboxylate => (1R,6R)-6-Hydroxy-2-succinylcyclohexa-2,4-diene-1-carboxylate. Reaction R08166. No gene is listed for this step.
(4) (1R,6R)-6-Hydroxy-2-succinylcyclohexa-2,4-diene-1-carboxylate => 2-Succinylbenzoate. 2-Succinylbenzoate + H2O <=> (1R,6R)-6-Hydroxy-2-succinylcyclohexa-2,4-diene-1-carboxylate (R04031, EC 4.2.1.113). Catalysed by o-succinylbenzoate synthase: BMS_1659.
(5) 2-Succinylbenzoate => 2-Succinylbenzoyl-CoA. ATP + 2-Succinylbenzoate + CoA <=> AMP + Diphosphate + 2-Succinylbenzoyl-CoA (R04030, EC 6.2.1.26). Catalysed by o-succinylbenzoate---CoA ligase: BMS_1649.
(6) 2-Succinylbenzoyl-CoA => 1,4-Dihydroxy-2-naphthoyl-CoA. 2-Succinylbenzoyl-CoA <=> 1,4-Dihydroxy-2-naphthoyl-CoA + H2O (R07263, EC 4.1.3.36). Catalysed by naphthoate synthase: menB (BMS_2318).
(7) 1,4-Dihydroxy-2-naphthoyl-CoA => 1,4-Dihydroxy-2-naphthoate. 1,4-Dihydroxy-2-naphthoyl-CoA + H2O <=> 1,4-Dihydroxy-2-naphthoate + CoA (R07262, EC 3.1.2.28). Catalysed by 1,4-dihydroxy-2-naphthoyl-CoA hydrolase: BMS_3336.
(8) 1,4-Dihydroxy-2-naphthoate + all-trans-Polyprenyl diphosphate => Demethylmenaquinol. all-trans-Polyprenyl diphosphate + 1,4-Dihydroxy-2-naphthoate <=> Demethylmenaquinol + Diphosphate + CO2 (R10757, EC 2.5.1.74). Catalysed by 1,4-dihydroxy-2-naphthoate polyprenyltransferase: menA (BMS_1660).
(9) Demethylmenaquinol => Menaquinol. Demethylmenaquinol + S-Adenosyl-L-methionine <=> Menaquinol + S-Adenosyl-L-homocysteine (R09736, EC 2.1.1.163). Catalysed by demethylmenaquinone methyltransferase / 2-methoxy-6-polyprenyl-1,4-benzoquinol methylase: ubiE (BMS_1663).

Pimeloyl-ACP biosynthesis, BioC-BioH pathway, malonyl-ACP => pimeloyl-ACP (module M00572, partly present):
(1) Malonyl-[acyl-carrier protein] => Malonyl-[acp] methyl ester. Reaction R09543. No gene is listed for this step.
(2) Malonyl-[acp] methyl ester => 3-Ketoglutaryl-[acp] methyl ester. Malonyl-[acp] methyl ester + Malonyl-[acyl-carrier protein] <=> 3-Ketoglutaryl-[acp] methyl ester + CO2 + Acyl-carrier protein (R10115, EC 2.3.1.179). Catalysed by 3-oxoacyl-[acyl-carrier-protein] synthase II: BMS_1444, fabF (BMS_2794).
(3) 3-Ketoglutaryl-[acp] methyl ester => 3-Hydroxyglutaryl-[acp] methyl ester. 3-Ketoglutaryl-[acp] methyl ester + NADPH + H+ <=> 3-Hydroxyglutaryl-[acp] methyl ester + NADP+ (R10116, EC 1.1.1.100). Catalysed by 3-oxoacyl-[acyl-carrier protein] reductase: BMS_0467, fabG (BMS_1431), fabG (BMS_2792).
(4) 3-Hydroxyglutaryl-[acp] methyl ester => Enoylglutaryl-[acp] methyl ester. 3-Hydroxyglutaryl-[acp] methyl ester <=> Enoylglutaryl-[acp] methyl ester + H2O (R10117, EC 4.2.1.59). Catalysed by 3-hydroxyacyl-[acyl-carrier-protein] dehydratase: fabZ (BMS_0580), fabZ (BMS_1432).
(5) Enoylglutaryl-[acp] methyl ester => Glutaryl-[acp] methyl ester. Enoylglutaryl-[acp] methyl ester + NADPH + H+ <=> Glutaryl-[acp] methyl ester + NADP+ (R10118, EC 1.3.1.10). Catalysed by enoyl-[acyl-carrier protein] reductase I: BMS_1433, fabI (BMS_2055).
(6) Glutaryl-[acp] methyl ester => 3-Ketopimeloyl-[acp] methyl ester. Glutaryl-[acp] methyl ester + Malonyl-[acyl-carrier protein] <=> 3-Ketopimeloyl-[acp] methyl ester + CO2 + Acyl-carrier protein (R10119, EC 2.3.1.179). Catalysed by 3-oxoacyl-[acyl-carrier-protein] synthase II: BMS_1444, fabF.
(7) 3-Ketopimeloyl-[acp] methyl ester => 3-Hydroxypimeloyl-[acp] methyl ester. 3-Ketopimeloyl-[acp] methyl ester + NADPH + H+ <=> 3-Hydroxypimeloyl-[acp] methyl ester + NADP+ (R10120, EC 1.1.1.100). Catalysed by 3-oxoacyl-[acyl-carrier protein] reductase: BMS_0467, fabG.
(8) 3-Hydroxypimeloyl-[acp] methyl ester => Enoylpimeloyl-[acp] methyl ester. 3-Hydroxypimeloyl-[acp] methyl ester <=> Enoylpimeloyl-[acp] methyl ester + H2O (R10121, EC 4.2.1.59). Catalysed by 3-hydroxyacyl-[acyl-carrier-protein] dehydratase: fabZ.
(9) Enoylpimeloyl-[acp] methyl ester => Pimeloyl-[acyl-carrier protein] methyl ester. Enoylpimeloyl-[acp] methyl ester + NADPH + H+ <=> Pimeloyl-[acyl-carrier protein] methyl ester + NADP+ (R10122, EC 1.3.1.10). Catalysed by enoyl-[acyl-carrier protein] reductase I: BMS_1433, fabI.
(10) Pimeloyl-[acyl-carrier protein] methyl ester => Pimeloyl-[acyl-carrier protein]. Reaction R09725. No gene is listed for this step.

De novo pyrimidine biosynthesis, glutamine (+ PRPP) => UMP (module M00051, partly present):
(1) L-Glutamine => Carbamoyl phosphate. 2 ATP + L-Glutamine + HCO3- + H2O <=> 2 ADP + Orthophosphate + L-Glutamate + Carbamoyl phosphate (R00575, EC 6.3.5.5). Catalysed by carbamoyl-phosphate synthase large subunit: BMS_1939.
(2) Carbamoyl phosphate => N-Carbamoyl-L-aspartate. Carbamoyl phosphate + L-Aspartate <=> Orthophosphate + N-Carbamoyl-L-aspartate (R01397, EC 2.1.3.2). Catalysed by aspartate carbamoyltransferase catalytic subunit: pyrB (BMS_1937).
(3) N-Carbamoyl-L-aspartate => (S)-Dihydroorotate. (S)-Dihydroorotate + H2O <=> N-Carbamoyl-L-aspartate (R01993, EC 3.5.2.3). Catalysed by dihydroorotase: BMS_2627.
(4) (S)-Dihydroorotate => Orotate. (S)-Dihydroorotate + Quinone <=> Orotate + Hydroquinone (R01868, EC 1.3.5.2). Catalysed by dihydroorotate dehydrogenase: pyrD (BMS_2515).
(5) Orotate + 5-Phospho-alpha-D-ribose 1-diphosphate => Orotidine 5'-phosphate. Orotidine 5'-phosphate + Diphosphate <=> Orotate + 5-Phospho-alpha-D-ribose 1-diphosphate (R01870, EC 2.4.2.10). Catalysed by orotate phosphoribosyltransferase: pyrE (BMS_1017).
(6) Orotidine 5'-phosphate => UMP. Orotidine 5'-phosphate <=> UMP + CO2 (R00965, EC 4.1.1.23). Catalysed by orotidine-5'-phosphate decarboxylase: pyrF (BMS_1940).

Pantothenate biosynthesis, valine/L-aspartate => pantothenate (module M00119, partly present):
(1) L-Valine <=> 3-Methyl-2-oxobutanoic acid. L-Valine + 2-Oxoglutarate <=> 3-Methyl-2-oxobutanoic acid + L-Glutamate (R01214, EC 2.6.1.42). Catalysed by branched-chain amino acid aminotransferase: BMS_0610, dat (BMS_2294), ilvE (BMS_2509).
(2) 3-Methyl-2-oxobutanoic acid => 2-Dehydropantoate. 5,10-Methylenetetrahydrofolate + 3-Methyl-2-oxobutanoic acid + H2O <=> Tetrahydrofolate + 2-Dehydropantoate (R01226, EC 2.1.2.11). Catalysed by 3-methyl-2-oxobutanoate hydroxymethyltransferase: panB (BMS_0608).
(3) 2-Dehydropantoate => (R)-Pantoate. Reaction R02472. No gene is listed for this step.
(4) New starting compound: L-Aspartate => beta-Alanine. L-Aspartate <=> beta-Alanine + CO2 (R00489, EC 4.1.1.11). Catalysed by aspartate 1-decarboxylase: panD (BMS_1542).
(5) (R)-Pantoate + beta-Alanine => Pantothenate. ATP + (R)-Pantoate + beta-Alanine <=> AMP + Diphosphate + Pantothenate (R02473, EC 6.3.2.1). Catalysed by pantoate--beta-alanine ligase: panC (BMS_0602).

C1-unit interconversion, prokaryotes (module M00140, partly present):
(1) Tetrahydrofolate => 5,10-Methylenetetrahydrofolate. 5,10-Methylenetetrahydrofolate + Glycine + H2O <=> Tetrahydrofolate + L-Serine (R00945, EC 2.1.2.1). Catalysed by glycine hydroxymethyltransferase: glyA (BMS_2795).
(2) 5,10-Methylenetetrahydrofolate <=> 5,10-Methenyltetrahydrofolate. 5,10-Methylenetetrahydrofolate + NADP+ <=> 5,10-Methenyltetrahydrofolate + NADPH (R01220, EC 1.5.1.5). Catalysed by methylenetetrahydrofolate dehydrogenase (NADP+) / methenyltetrahydrofolate cyclohydrolase: folD (BMS_3343).
(3) 5,10-Methenyltetrahydrofolate <=> 10-Formyltetrahydrofolate. 5,10-Methenyltetrahydrofolate + H2O <=> 10-Formyltetrahydrofolate + H+ (R01655, EC 3.5.4.9). Catalysed by methylenetetrahydrofolate dehydrogenase (NADP+) / methenyltetrahydrofolate cyclohydrolase: folD.
(4) 10-Formyltetrahydrofolate => Tetrahydrofolate. Reaction R00943. No gene is listed for this step.

Further reactions:
  Adenylyl-[sulfur-carrier protein] => Thiocarboxy-[sulfur-carrier protein]. [Enzyme]-S-sulfanylcysteine + Adenylyl-[sulfur-carrier protein] + Reduced acceptor <=> AMP + Thiocarboxy-[sulfur-carrier protein] + [Enzyme]-cysteine + Acceptor (R07461, EC 2.8.1.4). Catalysed by tRNA uracil 4-sulfurtransferase: thiI (BMS_2409).
  2-Methoxy-6-all-trans-polyprenyl-1,4-benzoquinol => 5-Methoxy-2-methyl-3-(all-trans-polyprenyl)benzene-1,4-diol. S-Adenosyl-L-methionine + 2-Methoxy-6-all-trans-polyprenyl-1,4-benzoquinol <=> S-Adenosyl-L-homocysteine + 5-Methoxy-2-methyl-3-(all-trans-polyprenyl)benzene-1,4-diol (R09737, EC 2.1.1.201). Catalysed by demethylmenaquinone methyltransferase / 2-methoxy-6-polyprenyl-1,4-benzoquinol methylase: ubiE.
  Cob(II)yrinate a,c diamide => Adenosyl cobyrinate a,c diamide. 2 ATP + 2 Cob(II)yrinate a,c diamide + [Reduced NADPH---hemoprotein reductase] <=> 2 Triphosphate + 2 Adenosyl cobyrinate a,c diamide + [Oxidized NADPH---hemoprotein reductase] (R12184, EC 2.5.1.17). Catalysed by cob(I)alamin adenosyltransferase: BMS_3378.
  L-Tryptophan => L-Formylkynurenine. L-Tryptophan + Oxygen <=> L-Formylkynurenine (R00678, EC 1.13.11.11). Catalysed by tryptophan 2,3-dioxygenase: BMS_0216.
  D-Fructose 6-phosphate => D-Mannose 6-phosphate. D-Mannose 6-phosphate <=> D-Fructose 6-phosphate (R00772, EC 5.3.1.8). Catalysed by mannose-6-phosphate isomerase: pmi (BMS_2870).
  D-Mannose 1-phosphate => GDP-mannose. GTP + D-Mannose 1-phosphate <=> Diphosphate + GDP-mannose (R00885, EC 2.7.7.13). Catalysed by mannose-1-phosphate guanylyltransferase: BMS_3389.
  6-(Hydroxymethyl)-7,8-dihydropterin => Dihydropteroate. 6-(Hydroxymethyl)-7,8-dihydropterin + 4-Aminobenzoate <=> Dihydropteroate + H2O (R03066, EC 2.5.1.15). Catalysed by dihydropteroate synthase: folP (BMS_1778).
  6-Hydroxymethyl-7,8-dihydropterin diphosphate => Dihydropteroate. 6-Hydroxymethyl-7,8-dihydropterin diphosphate + 4-Aminobenzoate <=> Diphosphate + Dihydropteroate (R03067, EC 2.5.1.15). Catalysed by dihydropteroate synthase: folP.
  Dihydropteroate => Dihydrofolate. ATP + Dihydropteroate + L-Glutamate <=> ADP + Orthophosphate + Dihydrofolate (R02237, EC 6.3.2.12, 6.3.2.17). Catalysed by dihydrofolate synthase / folylpolyglutamate synthase: BMS_1883.
  Dihydrofolate <=> Tetrahydrofolate. Tetrahydrofolate + NAD+ <=> Dihydrofolate + NADH + H+ (R00936, EC 1.5.1.3). Catalysed by dihydrofolate reductase: folA (BMS_1684).
  Dihydrofolate <=> Tetrahydrofolate. Tetrahydrofolate + NADP+ <=> Dihydrofolate + NADPH + H+ (R00939, EC 1.5.1.3). Catalysed by dihydrofolate reductase: folA.
  D-Glucose 1-phosphate => UDP-glucose. UTP + D-Glucose 1-phosphate <=> Diphosphate + UDP-glucose (R00289, EC 2.7.7.9). Catalysed by UTP--glucose-1-phosphate uridylyltransferase: gtaB (BMS_3412).
  UDP-glucose => UDP-glucuronate. UDP-glucose + H2O + 2 NAD+ <=> UDP-glucuronate + 2 NADH + 2 H+ (R00286, EC 1.1.1.22). Catalysed by UDPglucose 6-dehydrogenase: udg (BMS_2956).
  2-Oxo-3-hydroxy-4-phosphobutanoate <=> O-Phospho-4-hydroxy-L-threonine. O-Phospho-4-hydroxy-L-threonine + 2-Oxoglutarate <=> 2-Oxo-3-hydroxy-4-phosphobutanoate + L-Glutamate (R05085, EC 2.6.1.52). Catalysed by phosphoserine aminotransferase: BMS_2221.
  3-Amino-2-oxopropyl phosphate => Pyridoxine phosphate. 3-Amino-2-oxopropyl phosphate + 1-Deoxy-D-xylulose 5-phosphate <=> Pyridoxine phosphate + Orthophosphate + 2 H2O (R05838, EC 2.6.99.2). Catalysed by pyridoxine 5-phosphate synthase: pdxJ (BMS_2123).
  Pyridoxine phosphate => Pyridoxal phosphate. Pyridoxine phosphate + Oxygen <=> Hydrogen peroxide + Pyridoxal phosphate (R00278, EC 1.4.3.5). Catalysed by pyridoxamine 5'-phosphate oxidase: pdxH (BMS_2574).
  Thiamin monophosphate => Thiamine. Thiamin monophosphate + H2O <=> Thiamine + Orthophosphate (R02135, EC 3.1.3.1). Catalysed by alkaline phosphatase: phoB (BMS_1913).
  Thiamine => Thiamin diphosphate. ATP + Thiamine <=> AMP + Thiamin diphosphate (R00619, EC 2.7.6.2). Catalysed by thiamine pyrophosphokinase: BMS_2071.
  Pimeloyl-[acyl-carrier protein] => 8-Amino-7-oxononanoate. Pimeloyl-[acyl-carrier protein] + L-Alanine <=> 8-Amino-7-oxononanoate + Acyl-carrier protein + CO2 (R10124, EC 2.3.1.47). Catalysed by 8-amino-7-oxononanoate synthase: BMS_1209.
  Pimeloyl-CoA => 8-Amino-7-oxononanoate. Pimeloyl-CoA + L-Alanine <=> 8-Amino-7-oxononanoate + CoA + CO2 (R03210, EC 2.3.1.47). Catalysed by 8-amino-7-oxononanoate synthase: BMS_1209.
  GTP => (8S)-3',8-Cyclo-7,8-dihydroguanosine 5'-triphosphate. GTP + S-Adenosyl-L-methionine + Reduced acceptor <=> (8S)-3',8-Cyclo-7,8-dihydroguanosine 5'-triphosphate + 5'-Deoxyadenosine + L-Methionine + Acceptor (R09394, EC 4.1.99.22). Catalysed by GTP 3',8-cyclase: moaA (BMS_1165).
  (8S)-3',8-Cyclo-7,8-dihydroguanosine 5'-triphosphate => Precursor Z. (8S)-3',8-Cyclo-7,8-dihydroguanosine 5'-triphosphate + H2O <=> Precursor Z + Diphosphate (R11372, EC 4.6.1.17). Catalysed by cyclic pyranopterin monophosphate synthase: moaC (BMS_1166).
  Adenylated molybdopterin => Molybdoenzyme molybdenum cofactor. Adenylated molybdopterin + Molybdate <=> Molybdoenzyme molybdenum cofactor + AMP + H2O (R09735, EC 2.10.1.1). Catalysed by molybdopterin molybdotransferase: moeA (BMS_1407).
  3-Aminopropanal => beta-Alanine. 3-Aminopropanal + NAD+ + H2O <=> beta-Alanine + NADH + H+ (R00904, EC 1.2.1.3). Catalysed by aldehyde dehydrogenase (NAD+): aldH (BMS_0185).
  7,8-Dihydroneopterin 3'-triphosphate => 7,8-Dihydroneopterin. 7,8-Dihydroneopterin 3'-triphosphate + 3 H2O <=> 7,8-Dihydroneopterin + 3 Orthophosphate (R04620, EC 3.1.3.1). Catalysed by alkaline phosphatase: phoB.
  Chorismate => 4-Amino-4-deoxychorismate. Chorismate + L-Glutamine <=> 4-Amino-4-deoxychorismate + L-Glutamate (R01716, EC 2.6.1.85). Catalysed by para-aminobenzoate synthetase component II: trpG (BMS_1881); para-aminobenzoate synthetase component I: pabB (BMS_2709).
  Phylloquinone => Phylloquinol. Phylloquinone + NADH + H+ <=> Phylloquinol + NAD+ (R03816, EC 1.6.5.2). Catalysed by NAD(P)H dehydrogenase (quinone): BMS_2819.
  Heme => Heme O. Heme + H2O + trans,trans-Farnesyl diphosphate <=> Heme O + Diphosphate (R07411, EC 2.5.1.141). Catalysed by heme o synthase: BMS_0218.
  Heme O => Heme A. Heme O + H2O + 2 Acceptor <=> Heme A + 2 Reduced acceptor (R07412, EC 1.17.99.9). Catalysed by heme a synthase: BMS_0217.
  GTP => 7,8-Dihydroneopterin 3'-triphosphate. GTP + H2O <=> 7,8-Dihydroneopterin 3'-triphosphate + Formate (R00424, EC 3.5.4.16). Catalysed by GTP cyclohydrolase IB: BMS_2630.
  7,8-Dihydroneopterin 3'-triphosphate => 6-Pyruvoyltetrahydropterin. 7,8-Dihydroneopterin 3'-triphosphate <=> 6-Pyruvoyltetrahydropterin + Triphosphate (R04286, EC 4.2.3.12). Catalysed by 6-pyruvoyltetrahydropterin/6-carboxytetrahydropterin synthase: BMS_2613.
  Menaquinone => Menaquinol. Menaquinone + H+ + NADH <=> Menaquinol + NAD+ (R02964, EC 1.6.5.2). Catalysed by NAD(P)H dehydrogenase (quinone): BMS_2819.
  NAD+ => NADP+. ATP + NAD+ <=> ADP + NADP+ (R00104, EC 2.7.1.23). Catalysed by NAD+ kinase: BMS_0086.
  Dihydrofolate <=> Folate. Dihydrofolate + NAD+ <=> Folate + NADH + H+ (R02235, EC 1.5.1.3). Catalysed by dihydrofolate reductase: folA.
  Folate => Tetrahydrofolate. Tetrahydrofolate + 2 NAD+ <=> Folate + 2 NADH + 2 H+ (R00937, EC 1.5.1.3). Catalysed by dihydrofolate reductase: folA.
  Tetrahydrofolate <=> THF-L-glutamate. ATP + Tetrahydrofolate + L-Glutamate <=> ADP + Orthophosphate + THF-L-glutamate (R00942, EC 6.3.2.17). Catalysed by dihydrofolate synthase / folylpolyglutamate synthase: BMS_1883.
  Folate => Tetrahydrofolate. Tetrahydrofolate + 2 NADP+ <=> Folate + 2 NADPH + 2 H+ (R00940, EC 1.5.1.3). Catalysed by dihydrofolate reductase: folA.
  Dihydrofolate <=> Folate. Dihydrofolate + NADP+ <=> Folate + NADPH + H+ (R02236, EC 1.5.1.3). Catalysed by dihydrofolate reductase: folA.
  Enzyme N6-(dihydrolipoyl)lysine <=> Enzyme N6-(lipoyl)lysine. Enzyme N6-(dihydrolipoyl)lysine + NAD+ <=> Enzyme N6-(lipoyl)lysine + NADH + H+ (R07618, EC 1.8.1.4). Catalysed by dihydrolipoyl dehydrogenase: BMS_0671, lpdA (BMS_2256).
  L-Methionine => S-Adenosyl-L-methionine. Orthophosphate + Diphosphate + S-Adenosyl-L-methionine <=> ATP + L-Methionine + H2O (R00177, EC 2.5.1.6). Catalysed by S-adenosylmethionine synthetase: metK (BMS_2937).
  Cob(I)alamin => Cobamide coenzyme. ATP + Cob(I)alamin <=> Triphosphate + Cobamide coenzyme (R01492, EC 2.5.1.17). Catalysed by cob(I)alamin adenosyltransferase: BMS_3378.
  3-(4-Hydroxyphenyl)pyruvate => Homogentisate. 3-(4-Hydroxyphenyl)pyruvate + Oxygen <=> Homogentisate + CO2 (R02521, EC 1.13.11.27). Catalysed by 4-hydroxyphenylpyruvate dioxygenase: BMS_1999.
  L-Cysteine => [Enzyme]-S-sulfanylcysteine. [Enzyme]-cysteine + L-Cysteine <=> [Enzyme]-S-sulfanylcysteine + L-Alanine (R07460, EC 2.8.1.7). Catalysed by cysteine desulfurase: BMS_2118, iscS (BMS_2410), nifS (BMS_3052).
  Octanoic acid => [Lipoyl-carrier protein E2]-N6-octanoyl-L-lysine. ATP + Octanoic acid + Lipoyl-carrier protein E2 <=> [Lipoyl-carrier protein E2]-N6-octanoyl-L-lysine + AMP + Diphosphate (R12429, EC 6.3.1.20). Catalysed by lipoate---protein ligase: lplA (BMS_1924).
  7,8-Dihydrobiopterin => Tetrahydrobiopterin. Tetrahydrobiopterin + NADP+ <=> 7,8-Dihydrobiopterin + NADPH + H+ (R11765, EC 1.5.1.3). Catalysed by dihydrofolate reductase: folA.
  THF-polyglutamate <=> THF-polyglutamate. ATP + THF-polyglutamate(n) + L-Glutamate <=> ADP + Orthophosphate + THF-polyglutamate(n+1) (R04241, EC 6.3.2.17). Catalysed by dihydrofolate synthase / folylpolyglutamate synthase: BMS_1883.

Other genes on the map:
  folK (BMS_3395): 2-amino-4-hydroxy-6-hydroxymethyldihydropteridi ne pyrophosphokinase [K00950; EC 2.7.6.3]

Modules complete in this genome:
  Adenine ribonucleotide biosynthesis, IMP => ADP,ATP (M00049)
  Pyrimidine ribonucleotide biosynthesis, UMP => UDP/UTP,CDP/CTP (M00052)
  NAD biosynthesis, aspartate => quinolinate => NAD (M00115)
  Glutathione biosynthesis, glutamate => glutathione (M00118)
  Coenzyme A biosynthesis, pantothenate => CoA (M00120)
  Lipoic acid biosynthesis, plants and bacteria, octanoyl-ACP => dihydrolipoyl-E2/H (M00881)
